pyrimidine deoxyribonucleotides de novo biosynthesis IV in Ruminococcaceae bacterium D16
Subsystem of Generated by homology with MetaCyc database (JunGeng/Microbiota-D3), a genome-scale metabolic model of Ruminococcaceae bacterium D16. It holds 3 reactions and 2 genes.

1. dTDP kinase, EC 2.7.4.6
   ATP + dTDP -> ADP + dTTP  (system)
   Genes: WP_040649803.1

2. dCDP kinase, EC 2.7.4.6
   ATP + dCDP -> ADP + dCTP  (system)
   Genes: WP_040649803.1

3. dTMP synthase;thymidylate synthase;5,10-methylenetetrahydrofolate:dUMP C-methyltransferase, EC 2.1.1.45
   dUMP + (-)CH2H4folate -> DIHYDROFOLATE-GLU-N + dTMP  (system)
   Genes: WP_008979998.1